A KEGG organism pathway
Organism: Mycobacterium canettii CIPT 140060008 (Prokaryotes > Bacteria > Actinomycetota > Mycobacterium) (part 5 of 8)
Projected from a reference pathway through KEGG orthologs, so not all of it need apply to this organism.

Reaction sequence 68 (genes listed for only part of it):
5. 2-[(2R,5Z)-2-Carboxy-4-methylthiazol-5(2H)-ylidene]ethyl phosphate <=> 2-(2-Carboxy-4-methylthiazol-5-yl)ethyl phosphate. Reaction R09977. No gene is listed for this step.
6. New starting compound: Aminoimidazole ribotide <=> 4-Amino-2-methyl-5-(phosphooxymethyl)pyrimidine. Aminoimidazole ribotide + S-Adenosyl-L-methionine <=> 4-Amino-2-methyl-5-(phosphooxymethyl)pyrimidine + 5'-Deoxyadenosine + L-Methionine + Formate + CO (R03472, EC 4.1.99.17). Catalysed by phosphomethylpyrimidine synthase: thiC (BN44_10467).
7. 4-Amino-2-methyl-5-(phosphooxymethyl)pyrimidine <=> 4-Amino-5-hydroxymethyl-2-methylpyrimidine diphosphate. ATP + 4-Amino-2-methyl-5-(phosphooxymethyl)pyrimidine <=> ADP + 4-Amino-5-hydroxymethyl-2-methylpyrimidine diphosphate (R04509, EC 2.7.4.7). Catalysed by hydroxymethylpyrimidine/phosphomethylpyrimidine kinase: thiD (BN44_10466).
8. 4-Amino-5-hydroxymethyl-2-methylpyrimidine diphosphate + 2-(2-Carboxy-4-methylthiazol-5-yl)ethyl phosphate <=> Thiamin monophosphate. 4-Amino-5-hydroxymethyl-2-methylpyrimidine diphosphate + 2-(2-Carboxy-4-methylthiazol-5-yl)ethyl phosphate <=> Thiamin monophosphate + Diphosphate + CO2 (R10712, EC 2.5.1.3). Catalysed by thiamine-phosphate pyrophosphorylase: thiE (BN44_10455).
9. Thiamin monophosphate <=> Thiamin diphosphate. ATP + Thiamin monophosphate <=> ADP + Thiamin diphosphate (R00617, EC 2.7.4.16). Catalysed by thiamine-monophosphate kinase: thiL (BN44_60459).

Reaction sequence 69 (genes listed for only part of it):
1. D-Glucose 1-phosphate <=> ADP-glucose. Reaction R00948 (glgC), as in step 3 of reaction sequence 40.
2. ADP-glucose <=> Amylose. Reaction R02421. No gene is listed for this step.
3. Amylose <=> Starch. Reaction R02110 (glgB, BN44_60525), as in step 5 of reaction sequence 40.
4. Starch <=> Maltodextrin. Starch + n H2O <=> (n+1) Maltodextrin (R11261, EC 3.2.1.68). Catalysed by isoamylase: treX (BN44_20134).
5. Maltodextrin <=> 1-alpha-D-[(1->4)-alpha-D-Glucosyl](n-1)-alpha-D-glucopyranoside (R01824, EC 5.4.99.15). Catalysed by (1->4)-alpha-D-glucan 1-alpha-D-glucosylmutase: treY (BN44_20133).
6. 1-alpha-D-[(1->4)-alpha-D-Glucosyl](n-1)-alpha-D-glucopyranoside <=> alpha,alpha-Trehalose. Reaction R11256. No gene is listed for this step.

Reaction sequence 70 (genes listed for only part of it):
1. GTP <=> (8S)-3',8-Cyclo-7,8-dihydroguanosine 5'-triphosphate. GTP + S-Adenosyl-L-methionine + Reduced acceptor <=> (8S)-3',8-Cyclo-7,8-dihydroguanosine 5'-triphosphate + 5'-Deoxyadenosine + L-Methionine + Acceptor (R09394, EC 4.1.99.22). Catalysed by GTP 3',8-cyclase: moaA (BN44_10951), moaA (BN44_60628), moaA (BN44_70122).
2. (8S)-3',8-Cyclo-7,8-dihydroguanosine 5'-triphosphate <=> Precursor Z. (8S)-3',8-Cyclo-7,8-dihydroguanosine 5'-triphosphate + H2O <=> Precursor Z + Diphosphate (R11372, EC 4.6.1.17). Catalysed by cyclic pyranopterin monophosphate synthase: moaC (BN44_10946), moaC (BN44_70120).
3. Precursor Z <=> Molybdopterin. Precursor Z + 2 Thiocarboxy-[sulfur-carrier protein] <=> Molybdopterin + 2 Sulfur-carrier protein (R09395, EC 2.8.1.12). Catalysed by molybdopterin synthase catalytic subunit: moaE (BN44_10948); MoaE-MoaD fusion protein: moaX (BN44_70119).
4. Molybdopterin <=> Adenylated molybdopterin. Reaction R09726. No gene is listed for this step.
5. Adenylated molybdopterin <=> Molybdoenzyme molybdenum cofactor. Adenylated molybdopterin + Molybdate <=> Molybdoenzyme molybdenum cofactor + AMP + H2O (R09735, EC 2.10.1.1). Catalysed by molybdopterin molybdotransferase: moeA (BN44_10482), moeA (BN44_11106).

Reaction sequence 71:
1. Chorismate <=> Prephenate (R01715, EC 5.4.99.5). Catalysed by chorismate mutase: BN44_11048, BN44_40148.
2. Prephenate <=> Phenylpyruvate. Prephenate <=> Phenylpyruvate + H2O + CO2 (R01373, EC 4.2.1.51). Catalysed by prephenate dehydratase: pheA (BN44_120250).
3. Phenylpyruvate <=> L-Phenylalanine. L-Phenylalanine + 2-Oxoglutarate <=> Phenylpyruvate + L-Glutamate (R00694, EC 2.6.1.9). Catalysed by histidinol-phosphate aminotransferase: BN44_120179, hisC, cobC.

Reaction sequence 72:
1. Chorismate <=> Prephenate. Reaction R01715 (BN44_11048, BN44_40148), as in step 1 of reaction sequence 71.
2. Prephenate <=> 3-(4-Hydroxyphenyl)pyruvate. Prephenate + NAD+ <=> 3-(4-Hydroxyphenyl)pyruvate + CO2 + NADH + H+ (R01728, EC 1.3.1.12). Catalysed by prephenate dehydrogenase: tyrA (BN44_120158).
3. 3-(4-Hydroxyphenyl)pyruvate <=> L-Tyrosine. L-Tyrosine + 2-Oxoglutarate <=> 3-(4-Hydroxyphenyl)pyruvate + L-Glutamate (R00734, EC 2.6.1.9). Catalysed by histidinol-phosphate aminotransferase: BN44_120179, hisC, cobC.

Reaction sequence 73 (genes listed for only part of it):
1. L-Methionine <=> S-Adenosyl-L-methionine. Orthophosphate + Diphosphate + S-Adenosyl-L-methionine <=> ATP + L-Methionine + H2O (R00177, EC 2.5.1.6). Catalysed by S-adenosylmethionine synthetase: metK (BN44_11568).
2. S-Adenosyl-L-methionine <=> S-Adenosyl-L-homocysteine. Reaction R04858. No gene is listed for this step.
3. S-Adenosyl-L-homocysteine <=> L-Homocysteine. S-Adenosyl-L-homocysteine + H2O <=> Adenosine + L-Homocysteine (R00192, EC 3.13.2.1). Catalysed by adenosylhomocysteinase: sahH (BN44_70032).
4. L-Serine + L-Homocysteine <=> L-Cystathionine. L-Serine + L-Homocysteine <=> L-Cystathionine + H2O (R01290, EC 4.2.1.22). Catalysed by cystathionine beta-synthase: cbs (BN44_11193).

Reaction sequence 74 (genes listed for only part of it):
1. Tetrahydrofolate <=> 5,10-Methylenetetrahydrofolate. 5,10-Methylenetetrahydrofolate + Glycine + H2O <=> Tetrahydrofolate + L-Serine (R00945, EC 2.1.2.1). Catalysed by glycine hydroxymethyltransferase: glyA (BN44_10087), glyA (BN44_11217).
2. 5,10-Methylenetetrahydrofolate <=> 5,10-Methenyltetrahydrofolate. 5,10-Methylenetetrahydrofolate + NADP+ <=> 5,10-Methenyltetrahydrofolate + NADPH (R01220, EC 1.5.1.5). Catalysed by methylenetetrahydrofolate dehydrogenase (NADP+) / methenyltetrahydrofolate cyclohydrolase: folD (BN44_80015).
3. 5,10-Methenyltetrahydrofolate <=> 10-Formyltetrahydrofolate. 5,10-Methenyltetrahydrofolate + H2O <=> 10-Formyltetrahydrofolate + H+ (R01655, EC 3.5.4.9). Catalysed by methylenetetrahydrofolate dehydrogenase (NADP+) / methenyltetrahydrofolate cyclohydrolase: folD.
4. 10-Formyltetrahydrofolate <=> Tetrahydrofolate. Reaction R00943. No gene is listed for this step.

Reaction sequence 75 (genes listed for only part of it):
1. Pyruvate <=> (R)-2-Methylmalate. Reaction R07399. No gene is listed for this step.
2. (R)-2-Methylmalate <=> 2-Methylmaleate. (R)-2-Methylmalate <=> 2-Methylmaleate + H2O (R03896, EC 4.2.1.35). Catalysed by 3-isopropylmalate/(R)-2-methylmalate dehydratase large subunit: leuC; 3-isopropylmalate/(R)-2-methylmalate dehydratase small subunit: leuD.
3. 2-Methylmaleate <=> D-erythro-3-Methylmalate. 2-Methylmaleate + H2O <=> D-erythro-3-Methylmalate (R03898, EC 4.2.1.35). Catalysed by 3-isopropylmalate/(R)-2-methylmalate dehydratase large subunit: leuC; 3-isopropylmalate/(R)-2-methylmalate dehydratase small subunit: leuD.
4. D-erythro-3-Methylmalate <=> 2-Oxobutanoate. 2-Oxobutanoate + CO2 + NADH + H+ <=> D-erythro-3-Methylmalate + NAD+ (R00994, EC 1.1.1.85). Catalysed by 3-isopropylmalate dehydrogenase: leuB.

Reaction sequence 76 (genes listed for only part of it):
1. 5-(2-Hydroxyethyl)-4-methylthiazole <=> 4-Methyl-5-(2-phosphooxyethyl)thiazole. Reaction R04448. No gene is listed for this step.
2. New starting compound: 4-Amino-5-hydroxymethyl-2-methylpyrimidine <=> 4-Amino-2-methyl-5-(phosphooxymethyl)pyrimidine. ATP + 4-Amino-5-hydroxymethyl-2-methylpyrimidine <=> ADP + 4-Amino-2-methyl-5-(phosphooxymethyl)pyrimidine (R03471, EC 2.7.1.49). Catalysed by hydroxymethylpyrimidine/phosphomethylpyrimidine kinase: thiD.
3. 4-Amino-2-methyl-5-(phosphooxymethyl)pyrimidine <=> 4-Amino-5-hydroxymethyl-2-methylpyrimidine diphosphate. Reaction R04509 (thiD), as in step 7 of reaction sequence 68.
4. 4-Amino-5-hydroxymethyl-2-methylpyrimidine diphosphate + 4-Methyl-5-(2-phosphooxyethyl)thiazole <=> Thiamin monophosphate. 4-Amino-5-hydroxymethyl-2-methylpyrimidine diphosphate + 4-Methyl-5-(2-phosphooxyethyl)thiazole <=> Diphosphate + Thiamin monophosphate (R03223, EC 2.5.1.3). Catalysed by thiamine-phosphate pyrophosphorylase: thiE.

Reaction sequence 77 (genes listed for only part of it):
1. Sedoheptulose 7-phosphate <=> D-glycero-alpha-D-manno-Heptose 7-phosphate (R09769, EC 5.3.1.28). Catalysed by D-sedoheptulose 7-phosphate isomerase: gmhA (BN44_10136).
2. D-glycero-alpha-D-manno-Heptose 7-phosphate <=> D-glycero-alpha-D-manno-Heptose 1,7-bisphosphate. D-glycero-alpha-D-manno-Heptose 7-phosphate + ATP <=> D-glycero-alpha-D-manno-Heptose 1,7-bisphosphate + ADP (R09770, EC 2.7.1.168). Catalysed by D-glycero-alpha-D-manno-heptose-7-phosphate kinase: BN44_10139.
3. D-glycero-alpha-D-manno-Heptose 1,7-bisphosphate <=> D-glycero-alpha-D-manno-Heptose 1-phosphate. D-glycero-alpha-D-manno-Heptose 1,7-bisphosphate + H2O <=> D-glycero-alpha-D-manno-Heptose 1-phosphate + Orthophosphate (R09771, EC 3.1.3.83). Catalysed by D-glycero-D-manno-heptose 1,7-bisphosphate phosphatase: gmhB (BN44_10137).
4. D-glycero-alpha-D-manno-Heptose 1-phosphate <=> GDP-D-glycero-alpha-D-manno-heptose. Reaction R09772. No gene is listed for this step.

Reaction sequence 78 (genes listed for only part of it):
1. Putrescine <=> N-Acetylputrescine. Reaction R01156. No gene is listed for this step.
2. N-Acetylputrescine <=> N4-Acetylaminobutanal. N-Acetylputrescine + H2O + Oxygen <=> N4-Acetylaminobutanal + Ammonia + Hydrogen peroxide (R04025, EC 1.4.3.4). Catalysed by monoamine oxidase: aofH (BN44_60679).
3. N4-Acetylaminobutanal <=> 4-Acetamidobutanoate. N4-Acetylaminobutanal + NAD+ + H2O <=> 4-Acetamidobutanoate + NADH + H+ (R05050, EC 1.2.1.3). Catalysed by aldehyde dehydrogenase (NAD+): BN44_10176, BN44_10257, aldA (BN44_10838).
4. 4-Acetamidobutanoate <=> 4-Aminobutanoate. Reaction R01987. No gene is listed for this step.

Reaction sequence 79:
1. Starch <=> D-Glucose 1-phosphate. Starch + Orthophosphate <=> Amylose + D-Glucose 1-phosphate (R02111, EC 2.4.1.1). Catalysed by glycogen phosphorylase: glgP (BN44_11494); 4-alpha-glucanotransferase: malQ (BN44_40039).
2. D-Glucose 1-phosphate <=> D-Glucose 6-phosphate (R08639, EC 5.4.2.2). Catalysed by phosphoglucomutase: pgm.

Further reactions:
* (25R)-3alpha,7alpha,12alpha-Trihydroxy-5beta-cholestan-26-oyl-CoA <=> (25S)-3alpha,7alpha,12alpha-Trihydroxy-5beta-cholestan-26-oyl-CoA (R08734, EC 5.1.99.4). Catalysed by alpha-methylacyl-CoA racemase: far (BN44_10936), mcr (BN44_11273).
* (25R)-3alpha,7alpha-Dihydroxy-5beta-cholestanoyl-CoA <=> (25S)-3alpha,7alpha-Dihydroxy-5beta-cholestanoyl-CoA (R08739, EC 5.1.99.4). Catalysed by alpha-methylacyl-CoA racemase: far, mcr.
* Obtusifoliol <=> 4alpha-Methyl-5alpha-ergosta-8,14,24(28)-trien-3beta-ol. Obtusifoliol + 3 [Reduced NADPH---hemoprotein reductase] + 3 Oxygen <=> 4alpha-Methyl-5alpha-ergosta-8,14,24(28)-trien-3beta-ol + Formate + 3 [Oxidized NADPH---hemoprotein reductase] + 4 H2O (R05731, EC 1.14.14.154). Catalysed by sterol 14alpha-demethylase: cyp (BN44_10834).
* 3-Hydroxypropionyl-CoA <=> Propenoyl-CoA. 3-Hydroxypropionyl-CoA <=> Propenoyl-CoA + H2O (R03045, EC 4.2.1.17). Catalysed by enoyl-CoA hydratase: echA; 3-hydroxyacyl-CoA dehydrogenase / enoyl-CoA hydratase / 3-hydroxybutyryl-CoA epimerase: fadB.
* Lanosterol <=> 4,4-Dimethyl-5alpha-cholesta-8,14,24-trien-3beta-ol. Lanosterol + 3 [Reduced NADPH---hemoprotein reductase] + 3 Oxygen <=> 4,4-Dimethyl-5alpha-cholesta-8,14,24-trien-3beta-ol + Formate + 3 [Oxidized NADPH---hemoprotein reductase] + 4 H2O (R05640, EC 1.14.14.154). Catalysed by sterol 14alpha-demethylase: cyp.
* 2-Hydroxy-2,4-pentadienoate <=> 4-Hydroxy-2-oxopentanoate. 2-Hydroxy-2,4-pentadienoate + H2O <=> 4-Hydroxy-2-oxopentanoate (R02601, EC 4.2.1.80). Catalysed by 2-keto-4-pentenoate hydratase: mhpD (BN44_110028).
* 4-Hydroxy-2-oxopentanoate <=> Pyruvate + Acetaldehyde. Acetaldehyde + Pyruvate <=> 4-Hydroxy-2-oxopentanoate (R00750, EC 4.1.3.39). Catalysed by 4-hydroxy 2-oxovalerate aldolase: hsaF (BN44_110026), BN44_80145.
* Acetaldehyde <=> Acetyl-CoA. Acetaldehyde + CoA + NAD+ <=> Acetyl-CoA + NADH + H+ (R00228, EC 1.2.1.10). Catalysed by acetaldehyde dehydrogenase: hsaG (BN44_110027).
* 3-Oxo-OPC8-CoA <=> OPC6-CoA. OPC6-CoA + Acetyl-CoA <=> CoA + 3-Oxo-OPC8-CoA (R07891, EC 2.3.1.16). Catalysed by acetyl-CoA acyltransferase: fadA, ltp.
* 3-Oxo-OPC6-CoA <=> OPC4-CoA. OPC4-CoA + Acetyl-CoA <=> CoA + 3-Oxo-OPC6-CoA (R07895, EC 2.3.1.16). Catalysed by acetyl-CoA acyltransferase: fadA, ltp.
* 3-Oxo-OPC4-CoA <=> (+)-7-Isojasmonic acid CoA. (+)-7-Isojasmonic acid CoA + Acetyl-CoA <=> CoA + 3-Oxo-OPC4-CoA (R07899, EC 2.3.1.16). Catalysed by acetyl-CoA acyltransferase: fadA, ltp.
* (2S)-Ethylmalonyl-CoA <=> (2R)-Ethylmalonyl-CoA (R09979, EC 5.1.99.1). Catalysed by methylmalonyl-CoA/ethylmalonyl-CoA epimerase: BN44_11487.
* 2-Oxoglutarate <=> L-Glutamate. L-Glutamate + NADP+ + H2O <=> 2-Oxoglutarate + Ammonia + NADPH + H+ (R00248, EC 1.4.1.13). Catalysed by glutamate synthase (NADPH) large chain: gltB (BN44_120286); glutamate synthase (NADPH) small chain: gltD (BN44_120285).
* D-Erythrose 4-phosphate + Glycerone phosphate <=> Sedoheptulose 1,7-bisphosphate. Sedoheptulose 1,7-bisphosphate <=> Glycerone phosphate + D-Erythrose 4-phosphate (R01829, EC 4.1.2.13). Catalysed by fructose-bisphosphate aldolase, class II: fba.
* S-Adenosylmethioninamine <=> 5'-Methylthioadenosine. S-Adenosylmethioninamine + Putrescine <=> 5'-Methylthioadenosine + Spermidine (R01920, EC 2.5.1.16). Catalysed by spermidine synthase: speE (BN44_60063).
* 5'-Methylthioadenosine <=> 5-Methylthio-D-ribose. 5'-Methylthioadenosine + H2O <=> Adenine + 5-Methylthio-D-ribose (R01401, EC 3.2.2.9). Catalysed by adenosylhomocysteine nucleosidase: mtn (BN44_10113).
* 5'-Methylthioadenosine <=> S-Methyl-5-thio-D-ribose 1-phosphate. 5'-Methylthioadenosine + Orthophosphate <=> Adenine + S-Methyl-5-thio-D-ribose 1-phosphate (R01402, EC 2.4.2.28). Catalysed by 5'-methylthioadenosine phosphorylase: pnp (BN44_10595); purine-nucleoside/S-methyl-5'-thioadenosine phosphorylase / adenosine deaminase: yfiH (BN44_50081).
* Cobalt-sirohydrochlorin <=> Cobalt-factor III. Cobalt-sirohydrochlorin + S-Adenosyl-L-methionine <=> Cobalt-factor III + S-Adenosyl-L-homocysteine (R05808, EC 2.1.1.151). Catalysed by precorrin-2 C20-methyltransferase / precorrin-3B C17-methyltransferase: cobIJ.
* Cobalt-precorrin 4 <=> Cobalt-precorrin 5A. Cobalt-precorrin 4 + S-Adenosyl-L-methionine <=> Cobalt-precorrin 5A + S-Adenosyl-L-homocysteine (R05810, EC 2.1.1.271). Catalysed by precorrin-4/cobalt-precorrin-4 C11-methyltransferase: cobM.
* Cobalt-precorrin 6 <=> Cobalt-dihydro-precorrin 6. Cobalt-precorrin 6 + NADH + H+ <=> Cobalt-dihydro-precorrin 6 + NAD+ (R05812, EC 1.3.1.106). Catalysed by precorrin-6A/cobalt-precorrin-6A reductase: cobK.
* Cobalt-dihydro-precorrin 6 <=> Cobalt-precorrin 7. Cobalt-dihydro-precorrin 6 + S-Adenosyl-L-methionine <=> Cobalt-precorrin 7 + S-Adenosyl-L-homocysteine + CO2 (R07774, EC 2.1.1.196). Catalysed by precorrin-6B C5,15-methyltransferase / cobalt-precorrin-6B C5,C15-methyltransferase: cobL.
* Cobalt-precorrin 7 <=> Cobalt-precorrin 8. Cobalt-precorrin 7 + S-Adenosyl-L-methionine <=> Cobalt-precorrin 8 + S-Adenosyl-L-homocysteine (R07775, EC 2.1.1.289). Catalysed by precorrin-6B C5,15-methyltransferase / cobalt-precorrin-6B C5,C15-methyltransferase: cobL.
* Cobalt-precorrin 8 <=> Cobyrinate (R05814, EC 5.4.99.60). Catalysed by precorrin-8X/cobalt-precorrin-8 methylmutase: cobH.
* Cobyrinate <=> Cob(II)yrinate a,c diamide. Cobyrinate + 2 L-Glutamine + 2 ATP + 2 H2O <=> Cob(II)yrinate a,c diamide + 2 L-Glutamate + 2 ADP + 2 Orthophosphate (R05815, EC 6.3.5.11). Catalysed by cobyrinic acid a,c-diamide synthase: cobB.
* Geranylgeranyl diphosphate <=> Prephytoene diphosphate. 2 Geranylgeranyl diphosphate <=> Diphosphate + Prephytoene diphosphate (R02065, EC 2.5.1.32). Catalysed by 15-cis-phytoene synthase: phyA (BN44_80055).
* Prephytoene diphosphate <=> 15-cis-Phytoene. Prephytoene diphosphate <=> Diphosphate + 15-cis-Phytoene (R04218, EC 2.5.1.32). Catalysed by 15-cis-phytoene synthase: phyA.
* Dolichyl phosphate D-mannose + [Protein]-L-serine <=> (Man)1 (Ser/Thr)1. Dolichyl phosphate D-mannose + [Protein]-L-serine <=> Dolichyl phosphate + G13027 (R07620, EC 2.4.1.109). Catalysed by dolichyl-phosphate-mannose-protein mannosyltransferase: BN44_11116.
* 5-Aminopentanoate <=> 5-Oxopentanoate. 5-Aminopentanoate + 2-Oxoglutarate <=> 5-Oxopentanoate + L-Glutamate (R02274, EC 2.6.1.48). Catalysed by 4-aminobutyrate aminotransferase / (S)-3-amino-2-methylpropionate transaminase / 5-aminovalerate transaminase: gabT.
* 5-Oxopentanoate <=> Glutarate. 5-Oxopentanoate + NAD+ + H2O <=> Glutarate + NADH + H+ (R02401, EC 1.2.1.20). Catalysed by succinate-semialdehyde dehydrogenase / glutarate-semialdehyde dehydrogenase: gabD.
* Glutaryl-CoA <=> Crotonoyl-CoA. Glutaryl-CoA + Electron-transferring flavoprotein <=> Crotonoyl-CoA + Reduced electron-transferring flavoprotein + CO2 (R02488, EC 1.3.8.6). Catalysed by glutaryl-CoA dehydrogenase: fadE (BN44_10441).
* L-2-Aminoadipate 6-semialdehyde <=> L-2-Aminoadipate (R13037). Catalysed by L-aminoadipate-semialdehyde dehydrogenase: BN44_70084.
* D-Glycerate <=> 2-Phospho-D-glycerate. D-Glycerate + ATP <=> 2-Phospho-D-glycerate + ADP (R08572, EC 2.7.1.165). Catalysed by glycerate 2-kinase: BN44_50142.
* 2-Phosphoglycolate <=> Glycolate. 2-Phosphoglycolate + H2O <=> Glycolate + Orthophosphate (R01334, EC 3.1.3.18). Catalysed by phosphoglycolate phosphatase: BN44_50175.
* Glycolate + Oxygen <=> Glyoxylate + Hydrogen peroxide (R00475, EC 1.1.3.15). Catalysed by glycolate dehydrogenase FAD-linked subunit: BN44_11405, BN44_50224.
* 3-Ketoglutaryl-[acp] methyl ester <=> 3-Hydroxyglutaryl-[acp] methyl ester. 3-Ketoglutaryl-[acp] methyl ester + NADPH + H+ <=> 3-Hydroxyglutaryl-[acp] methyl ester + NADP+ (R10116, EC 1.1.1.100). Catalysed by 3-oxoacyl-[acyl-carrier protein] reductase: fabG.
* 3-Ketopimeloyl-[acp] methyl ester <=> 3-Hydroxypimeloyl-[acp] methyl ester. 3-Ketopimeloyl-[acp] methyl ester + NADPH + H+ <=> 3-Hydroxypimeloyl-[acp] methyl ester + NADP+ (R10120, EC 1.1.1.100). Catalysed by 3-oxoacyl-[acyl-carrier protein] reductase: fabG.
* Guanosine <=> alpha-D-Ribose 1-phosphate. Guanosine + Orthophosphate <=> Guanine + alpha-D-Ribose 1-phosphate (R02147, EC 2.4.2.1). Catalysed by purine-nucleoside phosphorylase: deoD (BN44_70099); purine-nucleoside/S-methyl-5'-thioadenosine phosphorylase / adenosine deaminase: yfiH.
* D-Ribulose 1-phosphate <=> Glycerone phosphate. D-Ribulose 1-phosphate <=> Glycerone phosphate + Glycolaldehyde (R12696, EC 4.1.2.17). Catalysed by L-fuculose-phosphate aldolase: fucA (BN44_10805).
* Chorismate <=> 4-Hydroxybenzoate. 4-Hydroxybenzoate + Pyruvate <=> Chorismate (R01302, EC 4.1.3.40). Catalysed by chorismate lyase: BN44_60424.
* 2-Methoxy-6-all-trans-polyprenyl-1,4-benzoquinol <=> 5-Methoxy-2-methyl-3-(all-trans-polyprenyl)benzene-1,4-diol. S-Adenosyl-L-methionine + 2-Methoxy-6-all-trans-polyprenyl-1,4-benzoquinol <=> S-Adenosyl-L-homocysteine + 5-Methoxy-2-methyl-3-(all-trans-polyprenyl)benzene-1,4-diol (R09737, EC 2.1.1.201). Catalysed by demethylmenaquinone methyltransferase / 2-methoxy-6-polyprenyl-1,4-benzoquinol methylase: ubiE.
* UDP-glucose <=> UDP-glucuronate. UDP-glucose + H2O + 2 NAD+ <=> UDP-glucuronate + 2 NADH + 2 H+ (R00286, EC 1.1.1.22). Catalysed by UDPglucose 6-dehydrogenase: rkpK (BN44_10361).
* D-Xylulose <=> D-Xylulose 5-phosphate. ATP + D-Xylulose <=> ADP + D-Xylulose 5-phosphate (R01639, EC 2.7.1.17). Catalysed by xylulokinase: BN44_10807.
* trans-Cinnamate <=> cis-3-(3-Carboxyethenyl)-3,5-cyclohexadiene-1,2-diol. trans-Cinnamate + Oxygen + NADH + H+ <=> cis-3-(3-Carboxyethenyl)-3,5-cyclohexadiene-1,2-diol + NAD+ (R06783, EC 1.14.12.19). Catalysed by 3-phenylpropionate/trans-cinnamate dioxygenase ferredoxin reductase component: BN44_40132.
* 5-Carboxy-2-pentenoyl-CoA <=> (3S)-3-Hydroxyadipyl-CoA. 5-Carboxy-2-pentenoyl-CoA + H2O <=> (3S)-3-Hydroxyadipyl-CoA (R06942, EC 4.2.1.17). Catalysed by enoyl-CoA hydratase: echA; 3-hydroxyacyl-CoA dehydrogenase / enoyl-CoA hydratase / 3-hydroxybutyryl-CoA epimerase: fadB.
* (3S)-3-Hydroxyadipyl-CoA <=> 3-Oxoadipyl-CoA. (3S)-3-Hydroxyadipyl-CoA + NAD+ <=> 3-Oxoadipyl-CoA + NADH + H+ (R06941, EC 1.1.1.157, 1.1.1.35). Catalysed by 3-hydroxybutyryl-CoA dehydrogenase: fadB (BN44_10518), fadB (BN44_20286); 3-hydroxyacyl-CoA dehydrogenase / enoyl-CoA hydratase / 3-hydroxybutyryl-CoA epimerase: fadB.
* 3-Oxoadipyl-CoA <=> Succinyl-CoA. Succinyl-CoA + Acetyl-CoA <=> CoA + 3-Oxoadipyl-CoA (R00829, EC 2.3.1.16). Catalysed by acetyl-CoA acyltransferase: fadA, ltp.
* Pyruvate <=> L-Alanine. L-Alanine + 2-Oxoglutarate <=> Pyruvate + L-Glutamate (R00258, EC 2.6.1.2). Catalysed by alanine-synthesizing transaminase: aspC (BN44_10377).
* Anthraniloyl-CoA <=> 2-Methylquinolin-4-ol. Anthraniloyl-CoA + 2 Malonyl-CoA <=> 2-Methylquinolin-4-ol + 3 CO2 + 3 CoA (R12049, EC 2.3.1.-). Catalysed by acyl carrier protein: BN44_11510, acpM (BN44_50187).
* Indoleglycerol phosphate <=> Indole. Indoleglycerol phosphate <=> Indole + D-Glyceraldehyde 3-phosphate (R02340, EC 4.2.1.20). Catalysed by tryptophan synthase alpha chain: trpA; tryptophan synthase beta chain: trpB.
* Acetate <=> Acetyl-CoA. ATP + Acetate + CoA <=> AMP + Diphosphate + Acetyl-CoA (R00235, EC 6.2.1.1). Catalysed by acetyl-CoA synthetase: acs (BN44_120063).
* 2-Oxo-3-hydroxy-4-phosphobutanoate <=> O-Phospho-4-hydroxy-L-threonine. O-Phospho-4-hydroxy-L-threonine + 2-Oxoglutarate <=> 2-Oxo-3-hydroxy-4-phosphobutanoate + L-Glutamate (R05085, EC 2.6.1.52). Catalysed by phosphoserine aminotransferase: serC.
* Pyridoxine phosphate <=> Pyridoxal phosphate. Pyridoxine phosphate + Oxygen <=> Hydrogen peroxide + Pyridoxal phosphate (R00278, EC 1.4.3.5). Catalysed by pyridoxamine 5'-phosphate oxidase: pdxH (BN44_60070).
* L-4-Hydroxyphenylglycine + L-Arginine + L-Serine <=> Nocardicin G. 5 ATP + 3 L-4-Hydroxyphenylglycine + L-Arginine + L-Serine + H2O <=> 5 AMP + 5 Diphosphate + Nocardicin G + L-4-Hydroxyphenylglycyl-L-arginine (R10880). Catalysed by MbtH protein: mbtH (BN44_50344).
* Adenosine <=> Inosine. Adenosine + H2O <=> Inosine + Ammonia (R01560, EC 3.5.4.4). Catalysed by adenosine deaminase: add (BN44_70108); purine-nucleoside/S-methyl-5'-thioadenosine phosphorylase / adenosine deaminase: yfiH.
* Inosine <=> Hypoxanthine. Inosine + Orthophosphate <=> Hypoxanthine + alpha-D-Ribose 1-phosphate (R01863, EC 2.4.2.1). Catalysed by purine-nucleoside phosphorylase: deoD; purine-nucleoside/S-methyl-5'-thioadenosine phosphorylase / adenosine deaminase: yfiH.
* Thiamin monophosphate <=> Thiamine. Thiamin monophosphate + H2O <=> Thiamine + Orthophosphate (R02135, EC 3.1.3.100). Catalysed by ribosome biogenesis GTPase / thiamine phosphate phosphatase: BN44_70009.
* 2-trans,6-trans-Farnesal <=> Farnesoic acid. 2-trans,6-trans-Farnesal + NAD+ + H2O <=> Farnesoic acid + NADH + H+ (R08146, EC 1.2.1.3). Catalysed by aldehyde dehydrogenase (NAD+): BN44_10176, BN44_10257, aldA.
* L-Threonine <=> 2-Oxobutanoate. L-Threonine <=> 2-Oxobutanoate + Ammonia (R00996, EC 4.3.1.19). Catalysed by threonine dehydratase: ilvA (BN44_20124).
* S-Adenosyl-L-homocysteine <=> S-Ribosyl-L-homocysteine. S-Adenosyl-L-homocysteine + H2O <=> S-Ribosyl-L-homocysteine + Adenine (R00194, EC 3.2.2.9). Catalysed by adenosylhomocysteine nucleosidase: mtn.
* (2R)-3-Sulfolactate <=> 3-Sulfopyruvate. (2R)-3-Sulfolactate + NAD+ <=> 3-Sulfopyruvate + NADH + H+ (R07136, EC 1.1.1.37). Catalysed by malate dehydrogenase: mdh.
* Sedoheptulose 7-phosphate <=> D-glycero-beta-D-manno-Heptose 7-phosphate (R05645, EC 5.3.1.28). Catalysed by D-sedoheptulose 7-phosphate isomerase: gmhA.
* D-glycero-beta-D-manno-Heptose 1,7-bisphosphate <=> D-glycero-beta-D-manno-Heptose 1-phosphate. D-glycero-beta-D-manno-Heptose 1,7-bisphosphate + H2O <=> D-glycero-beta-D-manno-Heptose 1-phosphate + Orthophosphate (R05647, EC 3.1.3.82). Catalysed by D-glycero-D-manno-heptose 1,7-bisphosphate phosphatase: gmhB.
* 3-Oxopropanoate <=> Acetyl-CoA. 3-Oxopropanoate + CoA + NAD+ <=> Acetyl-CoA + CO2 + NADH + H+ (R00705, EC 1.2.1.18, 1.2.1.27). Catalysed by malonate-semialdehyde dehydrogenase (acetylating) / methylmalonate-semialdehyde dehydrogenase: mmsA (BN44_10823).
* 3-Oxopropanoate <=> Acetyl-CoA. 3-Oxopropanoate + CoA + NADP+ <=> Acetyl-CoA + CO2 + NADPH + H+ (R00706, EC 1.2.1.18). Catalysed by malonate-semialdehyde dehydrogenase (acetylating) / methylmalonate-semialdehyde dehydrogenase: mmsA.
* O-Phospho-L-homoserine <=> L-Threonine. O-Phospho-L-homoserine + H2O <=> L-Threonine + Orthophosphate (R01466, EC 4.2.3.1). Catalysed by threonine synthase: thrC (BN44_11449).
* N-Acylsphingosine <=> Sphingosine. N-Acylsphingosine + H2O <=> Fatty acid + Sphingosine (R01494, EC 3.5.1.23). Catalysed by neutral ceramidase: BN44_10735.
* Acetyl-CoA <=> Acetyl-[acyl-carrier protein]. Acetyl-CoA + Acyl-carrier protein <=> CoA + Acetyl-[acyl-carrier protein] (R01624, EC 2.3.1.-). Catalysed by fatty acid synthase, bacteria type: fas.
* L-Serine <=> Pyruvate. L-Serine <=> Pyruvate + Ammonia (R00220, EC 4.3.1.17, 4.3.1.19). Catalysed by L-serine dehydratase: sdaA (BN44_10086); threonine dehydratase: ilvA.
* 3-Aminopropanal <=> beta-Alanine. 3-Aminopropanal + NAD+ + H2O <=> beta-Alanine + NADH + H+ (R00904, EC 1.2.1.3). Catalysed by aldehyde dehydrogenase (NAD+): BN44_10176, BN44_10257, aldA.
* 8-Amino-7-(carboxyamino)nonanoate <=> Dethiobiotin. 8-Amino-7-(carboxyamino)nonanoate + ATP <=> Dethiobiotin + ADP + Orthophosphate (R12934, EC 6.3.3.3). Catalysed by dethiobiotin synthetase: bioD.
* 1D-myo-Inositol 3-phosphate <=> myo-Inositol. 1D-myo-Inositol 3-phosphate + H2O <=> myo-Inositol + Orthophosphate (R01187, EC 3.1.3.25). Catalysed by myo-inositol-1(or 4)-monophosphatase: impA (BN44_20160), suhB (BN44_60154).
* sn-Glycerol 3-phosphate <=> 1-Acyl-sn-glycerol 3-phosphate. sn-Glycerol 3-phosphate + Acyl-CoA <=> 1-Acyl-sn-glycerol 3-phosphate + CoA (R00851, EC 2.3.1.15). Catalysed by glycerol-3-phosphate O-acyltransferase: plsB (BN44_20114), plsB (BN44_50468).
* 1-Acyl-sn-glycerol 3-phosphate <=> Phosphatidate. Phosphatidate + CoA <=> 1-Acyl-sn-glycerol 3-phosphate + Acyl-CoA (R02241, EC 2.3.1.51). Catalysed by 1-acyl-sn-glycerol-3-phosphate acyltransferase: BN44_50117.
* 1,2-Diacyl-sn-glycerol <=> Triacylglycerol. Triacylglycerol + CoA <=> 1,2-Diacyl-sn-glycerol + Acyl-CoA (R02251, EC 2.3.1.20). Catalysed by wax synthase / diacylglycerol O-acyltransferase: BN44_10255, BN44_10978, BN44_11602, BN44_120134, BN44_120144, BN44_40010, BN44_50229, BN44_50470, BN44_60603, BN44_60604, BN44_60635, BN44_70014, BN44_80033, BN44_80154; diacylglycerol O-acyltransferase / trehalose O-mycolyltransferase / mycolyltransferase Ag85: fbpC, fbpA, fbpB.
* 2,5-Dioxopentanoate <=> 2-Oxoglutarate. 2,5-Dioxopentanoate + NADP+ + H2O <=> 2-Oxoglutarate + NADPH + H+ (R00264, EC 1.2.1.3). Catalysed by aldehyde dehydrogenase (NAD+): BN44_10176, BN44_10257, aldA.
* dTDP-4-oxo-6-deoxy-D-glucose <=> dTDP-4-amino-4,6-dideoxy-D-galactose. dTDP-4-amino-4,6-dideoxy-D-galactose + 2-Oxoglutarate <=> dTDP-4-oxo-6-deoxy-D-glucose + L-Glutamate (R04438, EC 2.6.1.59). Catalysed by dTDP-4-amino-4,6-dideoxygalactose transaminase: rffA (BN44_20063).
* L-Arogenate <=> L-Phenylalanine. L-Arogenate <=> L-Phenylalanine + H2O + CO2 (R00691, EC 4.2.1.51). Catalysed by prephenate dehydratase: pheA.
* L-Glutamate 5-semialdehyde <=> L-Glutamate. L-Glutamate 5-semialdehyde + NADP+ + H2O <=> L-Glutamate + NADPH + H+ (R13148, EC 1.2.1.88). Catalysed by 1-pyrroline-5-carboxylate dehydrogenase: rocA (BN44_11327).
* GDP-4-dehydro-6-deoxy-D-mannose <=> GDP-L-fucose. GDP-L-fucose + NADP+ <=> GDP-4-dehydro-6-deoxy-D-mannose + NADPH + H+ (R05692, EC 1.1.1.271). Catalysed by GDP-L-fucose synthase: epiA (BN44_20075).
* Hexadecanoic acid <=> Palmitoyl-CoA. ATP + Hexadecanoic acid + CoA <=> AMP + Palmitoyl-CoA + Diphosphate (R01280, EC 6.2.1.3). Catalysed by long-chain-fatty-acid---CoA ligase: BN44_50122; long-chain-fatty-acid---CoA ligase: fadD (BN44_60605).
* Ubiquinone + NADH + H+ => Ubiquinol + NAD+. Ubiquinone + NADH + H+ + 4 H+ <=> Ubiquinol + NAD+ + 4 H+ (R11945, EC 7.1.1.2). Catalysed by NADH-quinone oxidoreductase subunit A: nuoA (BN44_60652); NADH-quinone oxidoreductase subunit B: nuoB (BN44_60653); NADH-quinone oxidoreductase subunit C: nuoC (BN44_60654); NADH-quinone oxidoreductase subunit D: nuoD (BN44_60655); NADH-quinone oxidoreductase subunit E: nuoE (BN44_60656); NADH-quinone oxidoreductase subunit F: nuoF (BN44_60657); NADH-quinone oxidoreductase subunit G: nuoG (BN44_60658); NADH-quinone oxidoreductase subunit H: nuoH (BN44_60659); NADH-quinone oxidoreductase subunit I: nuoI (BN44_60660); NADH-quinone oxidoreductase subunit J: nuoJ (BN44_60661); NADH-quinone oxidoreductase subunit K: nuoK (BN44_60662); NADH-quinone oxidoreductase subunit L: nuoL (BN44_60663); NADH-quinone oxidoreductase subunit M: nuoM (BN44_60664); NADH-quinone oxidoreductase subunit N: nuoN (BN44_60665).

This pathway is Metabolic pathways - Mycobacterium canettii CIPT 140060008.
KEGG pathway mcq01100
